P1_F1 (Mvgnu/glyclact): Nitrogen metabolism
Organism: an organism or community that the file does not name
13 reactions and 18 genes.
The model file names no subsystems; reactions are grouped by the subsystem or pathway that their identifiers have in BiGG, VMH, KEGG or MetaCyc, so a group may be only a fragment of its pathway.

- Dopamine + H2O + O2 -> 3,4-Dihydroxyphenylacetaldehyde + Hydrogen peroxide + Ammonium in the periplasm. 4-(2-Aminoethyl)-1,2-benzenediol:oxygen oxidoreductase(deaminating)(flavin-containing) (EC 1.4.3.21, 1.4.3.4, 1.4.9.2, 1.4.99.4), no gene assigned.
- ATP + CO2 + Ammonium <-> ADP + Carbamoyl phosphate + 2 H+ in the cytosol. Carbamate kinase (EC 2.7.2.2), encoded by AFOLCCFP_02690 or AFOLCCFP_02941.
- CO2 + H2O <-> Carbonic acid in the cytosol. Carboxylic acid dissociation, encoded by AFOLCCFP_01742.
- H+ + NADH + 2 Nitric oxide -> H2O + Nitrous oxide + NAD+ in the cytosol. NADH:flavorubredoxin oxidoreductase (EC 1.7.1.14), encoded by AFOLCCFP_00507 or (AFOLCCFP_00506 and AFOLCCFP_00507).
- Nitrate [periplasm] + Ubiquinol-8 [cytosol] -> H2O [periplasm] + Nitrite [periplasm] + Ubiquinone-8 [cytosol]. Nitrate reductase (Ubiquinol-8), encoded by AFOLCCFP_00545 and AFOLCCFP_00546 and AFOLCCFP_00547 and AFOLCCFP_00548 and AFOLCCFP_00549.
- 2 H+ [periplasm] + Nitrite [periplasm] + 3 Ubiquinol-8 [cytosol] -> 2 H2O [periplasm] + Ammonium [periplasm] + 3 Ubiquinone-8 [cytosol]. Nitrite Reductase (Ubiquinole-8, periplasm), encoded by (AFOLCCFP_02410 and AFOLCCFP_02412 and AFOLCCFP_02413) or (AFOLCCFP_02410 and AFOLCCFP_02411 and AFOLCCFP_02412 and AFOLCCFP_02413).
- 2 H+ [periplasm] + 3 Menaquinol 8 [cytosol] + Nitrite [periplasm] -> 2 H2O [periplasm] + 3 Menaquinone 8 [cytosol] + Ammonium [periplasm]. Nitrite Reductase (Menaquinole-8, periplasm), encoded by (AFOLCCFP_02410 and AFOLCCFP_02412 and AFOLCCFP_02413) or (AFOLCCFP_02410 and AFOLCCFP_02411 and AFOLCCFP_02412 and AFOLCCFP_02413).
- Menaquinol 8 [cytosol] + Nitrate [periplasm] -> H2O [periplasm] + Menaquinone 8 [cytosol] + Nitrite [periplasm]. Nitrate reductase (Menaquinol-8) (periplasm) (EC 1.7.99.4), encoded by (AFOLCCFP_00545 and AFOLCCFP_00546 and AFOLCCFP_00549) or (AFOLCCFP_00545 and AFOLCCFP_00546 and AFOLCCFP_00549 and AFOLCCFP_00550).
- NADH + 2 Nitric oxide + 2 O2 -> H+ + NAD+ + 2 Nitrate in the cytosol. Nitric oxide dioxygenase (EC 1.14.12.17), encoded by AFOLCCFP_01128.
- NADPH + 2 Nitric oxide + 2 O2 -> H+ + NADP+ + 2 Nitrate in the cytosol. Nitric oxide dioxygenase (EC 1.14.12.17), encoded by AFOLCCFP_01128.
- H2O + O2 + Tyramine -> 4-Hydroxyphenylacetaldehyde + Hydrogen peroxide + Ammonium in the periplasm. Tyramine:oxygen oxidoreductase(deaminating)(flavin-containing) (periplasm) (EC 1.4.3.21, 1.4.3.22, 1.4.3.4, 1.4.9.2, 1.4.99.4), no gene assigned.
- ATP + Bicarbonate + Urea <-> ADP + Allophanate + H+ + Phosphate in the cytosol. Urea carboxylase (EC 6.3.4.6), encoded by AFOLCCFP_03713.
- Allophanate + H2O + 3 H+ -> 2 CO2 + 2 Ammonium in the cytosol. Allophanate hydrolase (EC 3.5.1.54), encoded by AFOLCCFP_03713 or AFOLCCFP_03714 or (AFOLCCFP_03713 and AFOLCCFP_03714).

Genes: AFOLCCFP_03713, AFOLCCFP_03714, AFOLCCFP_02690, AFOLCCFP_02941, AFOLCCFP_01742, AFOLCCFP_00507, AFOLCCFP_00506, AFOLCCFP_00545, AFOLCCFP_00546, AFOLCCFP_00547, AFOLCCFP_00548, AFOLCCFP_00549, AFOLCCFP_00550, AFOLCCFP_01128, AFOLCCFP_02410, AFOLCCFP_02412, AFOLCCFP_02413, AFOLCCFP_02411